Nucleotide Metabolism in an organism or community that the file does not name
Subsystem of SRR9220580.asm1 (Gibbons-Lab/2021_microbiome_course_data), a genome-scale metabolic model of an organism or community that the file does not name. It holds 48 reactions and 20 genes.
The model file names no subsystems; reactions are grouped by the subsystem or pathway that their identifiers have in BiGG, VMH, KEGG or MetaCyc, so a group may be only a fragment of its pathway.

reaction | equation | compartment | EC | gene rule | PMID
Adenylate kinase (Inorganic triphosphate) | AMP + Inorganic triphosphate <-> ADP + Diphosphate | cytosol | 2.7.4.3 | k141_273_24 | -
Adenylate kinase (Inorganic triphosphate) | AMP + Inorganic triphosphate <-> ADP + Diphosphate | cytosol | - | k141_273_24 | -
ADPribose diphosphatase | ADPribose + H2O -> AMP + Alpha-D-Ribose 5-phosphate + 2 H+ | cytosol | - | k141_307_126 | -
NCAIR synthetase and NCAIR mutase | 5-amino-1-(5-phospho-D-ribosyl)imidazole + ATP + Bicarbonate -> 5-amino-1-(5-phospho-D-ribosyl)imidazole-4-carboxylate + ADP + H+ + Phosphate | cytosol | - | k141_678_135 and k141_678_136 | -
ATP pyridoxal 5'-phosphotransferase | ATP + Pyridoxamine -> ADP + Pyridoxamine 5'-phosphate + H+ | cytosol | - | k141_718_419 | -
Carbamate kinase | ATP + CO2 + Ammonium -> ADP + Carbamoyl phosphate + 2 H+ | cytosol | - | k141_456_25 | -
Aspartate carbamoyltransferase | L-Aspartate + Carbamoyl phosphate -> N-Carbamoyl-L-aspartate + H+ + Phosphate | cytosol | - | k141_372_38 | -
DTTP cytidine 5'-phosphotransferase | Cytidine + DTTP <-> CMP + DTDP + H+ | cytosol | - | k141_718_346 | -
CTP synthase  NH3 | ATP + Ammonium + UTP -> ADP + CTP + 2 H+ + Phosphate | cytosol | 6.3.4.2 | k141_555_42 | -
Cytidine kinase (ATP) | ATP + Cytidine -> ADP + CMP + H+ | cytosol | - | k141_718_346 | -
Cytidine kinase (GTP) | Cytidine + GTP -> CMP + GDP + H+ | cytosol | - | k141_718_346 | -
Cytidylate kinase (dCMP,dGTP) | Cytidine + DGTP <-> CMP + DGDP + H+ | cytosol | - | k141_718_346 | -
DATP cytidine 5'-phosphotransferase | Cytidine + DATP -> CMP + DADP + H+ | cytosol | - | k141_718_346 | -
DATP uridine 5'-phosphotransferase | DATP + Uridine -> DADP + UMP + H+ | cytosol | - | k141_718_346 | -
DCTP cytidine 5'-phosphotransferase | Cytidine + DCTP -> CMP + DCDP + H+ | cytosol | - | k141_718_346 | -
DGTP uridine 5'-phosphotransferase | DGTP + Uridine -> DGDP + UMP + H+ | cytosol | - | k141_718_346 | -
Dihydoorotic acid dehydrogenase NAD | (S)-Dihydroorotate + NAD+ -> H+ + NADH + Orotate | cytosol | - | k141_720_236 | -
Deoxyribokinase | ATP + Deoxyribose -> 2-Deoxy-D-ribose 5-phosphate + ADP + H+ | cytosol | - | k141_306_200 | -
DTTP uridine 5'-phosphotransferase | DTTP + Uridine -> DTDP + UMP + H+ | cytosol | - | k141_718_346 | -
DUTP cytidine 5'-phosphotransferase | Cytidine + DUTP -> CMP + DUDP + H+ | cytosol | - | k141_718_346 | -
DUTP diphosphatase | DUTP + H2O -> DUMP + Diphosphate + H+ | cytosol | - | k141_306_84 | -
5'-nucleotidase (dUMP) | DUMP + H2O -> Deoxyuridine + Phosphate | cytosol | - | k141_576_93 | -
Deoxyuridine phosphorylase | Deoxyuridine + Phosphate <-> 2-Deoxy-D-ribose 1-phosphate + Uracil | cytosol | - | k141_360_204 or k141_360_206 | -
Purine-nucleoside phosphorylase (Deoxyadenosine) | Deoxyadenosine + Phosphate <-> 2-Deoxy-D-ribose 1-phosphate + Adenine | cytosol | - | k141_360_204 | -
Purine-nucleoside phosphorylase (Deoxyguanosine) | Deoxyguanosine + Phosphate <-> 2-Deoxy-D-ribose 1-phosphate + Guanine | cytosol | - | k141_360_204 | -
Purine-nucleoside phosphorylase (Deoxyinosine) | Deoxyinosine + Phosphate <-> 2-Deoxy-D-ribose 1-phosphate + Hypoxanthine | cytosol | - | k141_360_204 | -
Purine-nucleoside phosphorylase (Inosine) | Inosine + Phosphate <-> Hypoxanthine + Alpha-D-Ribose 1-phosphate | cytosol | - | k141_360_204 | -
Purine-nucleoside phosphorylase (Adenosine) | Adenosine + Phosphate <-> Adenine + Alpha-D-Ribose 1-phosphate | cytosol | - | k141_360_204 | -
Purine-nucleoside phosphorylase (Xanthosine) | Phosphate + Xanthosine <-> Alpha-D-Ribose 1-phosphate + Xanthine | cytosol | - | k141_360_204 | -
Pyrimidine-nucleoside phosphorylase (cytosine) | Cytidine + Phosphate <-> Cytosine + Alpha-D-Ribose 1-phosphate | cytosol | - | k141_360_206 | -
DUTP uridine 5'-phosphotransferase | DUTP + Uridine -> DUDP + UMP + H+ | cytosol | - | k141_718_346 | -
Glutamyl-tRNA synthetase | ATP + L-Glutamate + TRNA (Glu) -> AMP + L-Glutamyl-tRNA(Glu) + Diphosphate | cytosol | - | k141_639_235 | -
5-Methylcytosine aminohydrolase | 5-Methylcytosine + H2O + H+ -> Ammonium + Thymine | cytosol | 3.5.4.1 | k141_273_152 or k141_74_29 | -
Nucleoside triphosphate pyrophosphorylase (ditp) | DITP(4-) + H2O -> DIMP C10H12N4O7P + Diphosphate + H+ | cytosol | - | k141_21_58 | -
Nucleoside triphosphate pyrophosphorylase (xtp) | H2O + XTP -> Diphosphate + Xanthosine 5'-phosphate + H+ | cytosol | - | k141_21_58 | -
Nucleoside triphosphate pyrophosphorylase (dgtp) | DGTP + H2O -> DGMP + Diphosphate + H+ | cytosol | - | k141_21_58 | -
Nucleoside triphosphate pyrophosphorylase (gtp) | GTP + H2O -> GMP + Diphosphate + H+ | cytosol | - | k141_21_58 | -
Nucleoside triphosphate pyrophosphorylase (utp) | H2O + UTP -> Diphosphate + UMP + H+ | cytosol | - | k141_21_58 | -
Nucleoside triphosphate pyrophosphorylase (itp) | H2O + ITP -> IMP + Diphosphate + H+ | cytosol | - | k141_21_58 | -
Purine-nucleoside phosphorylase (Guanosine) | Guanosine + Phosphate -> Guanine + Alpha-D-Ribose 1-phosphate | cytosol | - | k141_360_204 | -
Pyrimidine-nucleoside phosphorylase (uracil) | Phosphate + Uridine -> Alpha-D-Ribose 1-phosphate + Uracil | cytosol | - | k141_360_206 | -
UTP cytidine 5'-phosphotransferase | Cytidine + UTP -> CMP + UDP + H+ | cytosol | - | k141_718_346 | -
DCTP uridine 5'-phosphotransferase | DCTP + Uridine -> DCDP + UMP + H+ | cytosol | - | k141_718_346 | -
UTP uridine 5'-phosphotransferase | Uridine + UTP -> UDP + UMP + H+ | cytosol | - | k141_718_346 | -
Uridine kinase (ATP:Uridine) | ATP + Uridine -> ADP + UMP + H+ | cytosol | - | k141_718_346 | -
Uridine kinase (GTP:Uridine) | GTP + Uridine -> GDP + UMP + H+ | cytosol | - | k141_718_346 | -
Uridine kinase (ITP:Uridine) | ITP + Uridine -> IDP + UMP + H+ | cytosol | - | k141_718_346 | -
ITP cytidine 5'-phosphotransferase | Cytidine + ITP -> CMP + IDP + H+ | cytosol | - | k141_720_271 | -